# Quorum sensing - Borrelia hermsii CC1
KEGG pathway bhi02024
Organism: Borrelia hermsii CC1 (Prokaryotes > Bacteria > Spirochaetota > Borrelia)
Projected from a reference pathway through KEGG orthologs, so not all of it need apply to this organism.
Only part of this genome's gene assignments is listed here.
Class: Cellular Processes > Cellular community - prokaryotes

Genes
secA (L283_00745): preprotein translocase subunit SecA [K03070; EC 7.4.2.8]
L283_02490: preprotein translocase subunit SecY [K03076]
L283_01640: peptide ABC transporter ATPase [K10823]
